# Metabolic pathways - Deinococcus gobiensis (part 2 of 7)
KEGG pathway dgo01100
Organism: Deinococcus gobiensis (Prokaryotes > Bacteria > Deinococcota > Deinococcus)
Projected from a reference pathway through KEGG orthologs, so not all of it need apply to this organism.

## PreQ1 biosynthesis, GTP => 7-Aminomethyl-7-deazaguanine (module M00988, complete in this genome)
(5) 7,8-Dihydroneopterin 3'-triphosphate <=> 6-Carboxy-5,6,7,8-tetrahydropterin. 7,8-Dihydroneopterin 3'-triphosphate + H2O <=> 6-Carboxy-5,6,7,8-tetrahydropterin + Acetaldehyde + Triphosphate (R09959, EC 4.1.2.50). Catalysed by 6-pyruvoyltetrahydropterin/6-carboxytetrahydropterin synthase: DGo_CA2704.
(6) 6-Carboxy-5,6,7,8-tetrahydropterin <=> 7-Carboxy-7-carbaguanine. 6-Carboxy-5,6,7,8-tetrahydropterin <=> 7-Carboxy-7-carbaguanine + Ammonia (R10002, EC 4.3.99.3). Catalysed by 7-carboxy-7-deazaguanine synthase: DGo_CA2705.
(7) 7-Carboxy-7-carbaguanine <=> 7-Cyano-7-carbaguanine. 2 ATP + Ammonia + 7-Carboxy-7-carbaguanine <=> 2 AMP + 2 Diphosphate + 7-Cyano-7-carbaguanine (R09978, EC 6.3.4.20). Catalysed by 7-cyano-7-deazaguanine synthase: exsB (DGo_CA2706).
(8) 7-Cyano-7-carbaguanine <=> 7-Aminomethyl-7-carbaguanine. 7-Aminomethyl-7-carbaguanine + 2 NADP+ <=> 7-Cyano-7-carbaguanine + 2 NADPH + 2 H+ (R07605, EC 1.7.1.13). Catalysed by 7-cyano-7-deazaguanine reductase: DGo_CA2703.

## Shikimate pathway, phosphoenolpyruvate + erythrose-4P => chorismate (module M00022, complete in this genome)
(1) Phosphoenolpyruvate + D-Erythrose 4-phosphate <=> 2-Dehydro-3-deoxy-D-arabino-heptonate 7-phosphate. Phosphoenolpyruvate + D-Erythrose 4-phosphate + H2O <=> 2-Dehydro-3-deoxy-D-arabino-heptonate 7-phosphate + Orthophosphate (R01826, EC 2.5.1.54). Catalysed by 3-deoxy-7-phosphoheptulonate synthase: DGo_CA0534; 3-deoxy-7-phosphoheptulonate synthase: aroA1 (DGo_CA1029).
(2) 2-Dehydro-3-deoxy-D-arabino-heptonate 7-phosphate <=> 3-Dehydroquinate. 2-Dehydro-3-deoxy-D-arabino-heptonate 7-phosphate <=> 3-Dehydroquinate + Orthophosphate (R03083, EC 4.2.3.4). Catalysed by 3-dehydroquinate synthase: aroB (DGo_CA2247).
(3) 3-Dehydroquinate <=> 3-Dehydroshikimate. 3-Dehydroquinate <=> 3-Dehydroshikimate + H2O (R03084, EC 4.2.1.10). Catalysed by 3-dehydroquinate dehydratase II: DGo_CA2246.
(4) 3-Dehydroshikimate <=> Shikimate. Shikimate + NADP+ <=> 3-Dehydroshikimate + NADPH + H+ (R02413, EC 1.1.1.25). Catalysed by shikimate dehydrogenase: aroE (DGo_CA0413).
(5) Shikimate <=> Shikimate 3-phosphate. ATP + Shikimate <=> ADP + Shikimate 3-phosphate (R02412, EC 2.7.1.71). Catalysed by shikimate kinase: DGo_CA2248.
(6) Shikimate 3-phosphate <=> 5-O-(1-Carboxyvinyl)-3-phosphoshikimate. Phosphoenolpyruvate + Shikimate 3-phosphate <=> Orthophosphate + 5-O-(1-Carboxyvinyl)-3-phosphoshikimate (R03460, EC 2.5.1.19). Catalysed by 3-phosphoshikimate 1-carboxyvinyltransferase: aroA2 (DGo_CA1729).
(7) 5-O-(1-Carboxyvinyl)-3-phosphoshikimate <=> Chorismate. 5-O-(1-Carboxyvinyl)-3-phosphoshikimate <=> Chorismate + Orthophosphate (R01714, EC 4.2.3.5). Catalysed by chorismate synthase: aroC (DGo_CA2249).

## Glyoxylate cycle (module M00012, complete in this genome)
(1) Acetyl-CoA + Oxaloacetate <=> Citrate. Reaction R00351 (DGo_CA2264), as in step 1 of module M00009.
(2) Citrate <=> cis-Aconitate. Reaction R01325 (DGo_CA1815), as in step 2 of module M00009.
(3) cis-Aconitate <=> Isocitrate. Reaction R01900 (DGo_CA1815), as in step 2 of module M00009.
(4) Isocitrate <=> Glyoxylate. Isocitrate <=> Succinate + Glyoxylate (R00479, EC 4.1.3.1). Catalysed by isocitrate/methylisocitrate lyase: aceA (DGo_CA1271).
(5) Acetyl-CoA + Glyoxylate <=> (S)-Malate. (S)-Malate + CoA <=> Acetyl-CoA + H2O + Glyoxylate (R00472, EC 2.3.3.9). Catalysed by malate synthase: DGo_PA0225. Alternatively: L-Malyl-CoA <=> Acetyl-CoA + Glyoxylate (R00473). No gene is listed for this reaction. Then: L-Malyl-CoA + H2O <=> (S)-Malate + CoA (R10612, EC 3.1.2.30). Catalysed by (3S)-malyl-CoA thioesterase: citE (DGo_CA0363).
(6) (S)-Malate <=> Oxaloacetate. Reaction R00342 (mdh), as in step 10 of module M00009.

## UDP-MurNAc biosynthesis, Fru-6P => UDP-MurNAc (module M00995, complete in this genome)
(1) D-Fructose 6-phosphate <=> D-Glucosamine 6-phosphate. L-Glutamine + D-Fructose 6-phosphate <=> L-Glutamate + D-Glucosamine 6-phosphate (R00768, EC 2.6.1.16). Catalysed by glutamine---fructose-6-phosphate transaminase (isomerizing): DGo_CA0187, DGo_CA0618.
(2) D-Glucosamine 6-phosphate <=> alpha-D-Glucosamine 1-phosphate. alpha-D-Glucosamine 1-phosphate <=> D-Glucosamine 6-phosphate (R02060, EC 5.4.2.10). Catalysed by phosphoglucosamine mutase: manB (DGo_PA0264).
(3) alpha-D-Glucosamine 1-phosphate <=> N-Acetyl-alpha-D-glucosamine 1-phosphate. Acetyl-CoA + alpha-D-Glucosamine 1-phosphate <=> CoA + N-Acetyl-alpha-D-glucosamine 1-phosphate (R05332, EC 2.3.1.157). Catalysed by bifunctional UDP-N-acetylglucosamine pyrophosphorylase / glucosamine-1-phosphate N-acetyltransferase: DGo_CA2356.
(4) N-Acetyl-alpha-D-glucosamine 1-phosphate <=> UDP-N-acetyl-alpha-D-glucosamine. UTP + N-Acetyl-alpha-D-glucosamine 1-phosphate <=> Diphosphate + UDP-N-acetyl-alpha-D-glucosamine (R00416, EC 2.7.7.23). Catalysed by bifunctional UDP-N-acetylglucosamine pyrophosphorylase / glucosamine-1-phosphate N-acetyltransferase: DGo_CA2356.
(5) UDP-N-acetyl-alpha-D-glucosamine <=> UDP-N-acetyl-3-(1-carboxyvinyl)-D-glucosamine. Phosphoenolpyruvate + UDP-N-acetyl-alpha-D-glucosamine <=> UDP-N-acetyl-3-(1-carboxyvinyl)-D-glucosamine + Orthophosphate (R00660, EC 2.5.1.7). Catalysed by UDP-N-acetylglucosamine 1-carboxyvinyltransferase: murA (DGo_CA1854).
(6) UDP-N-acetyl-3-(1-carboxyvinyl)-D-glucosamine <=> UDP-N-acetylmuramate. UDP-N-acetylmuramate + NAD+ <=> UDP-N-acetyl-3-(1-carboxyvinyl)-D-glucosamine + NADH + H+ (R03191, EC 1.3.1.98). Catalysed by UDP-N-acetylmuramate dehydrogenase: murB (DGo_CA0835). Alternatively: UDP-N-acetylmuramate + NADP+ <=> UDP-N-acetyl-3-(1-carboxyvinyl)-D-glucosamine + NADPH + H+ (R03192, EC 1.3.1.98). Catalysed by UDP-N-acetylmuramate dehydrogenase: murB.

## Tryptophan biosynthesis, chorismate => tryptophan (module M00023, complete in this genome)
(1) Chorismate <=> Anthranilate. Chorismate + Ammonia <=> Anthranilate + Pyruvate + H2O (R00985, EC 4.1.3.27). Catalysed by anthranilate synthase component I: DGo_CA1446; anthranilate synthase component II: trpG (DGo_CA1447). Alternatively: Chorismate + L-Glutamine <=> Anthranilate + Pyruvate + L-Glutamate (R00986, EC 4.1.3.27). Catalysed by anthranilate synthase component I: DGo_CA1446; anthranilate synthase component II: trpG.
(2) Anthranilate <=> N-(5-Phospho-D-ribosyl)anthranilate. N-(5-Phospho-D-ribosyl)anthranilate + Diphosphate <=> Anthranilate + 5-Phospho-alpha-D-ribose 1-diphosphate (R01073, EC 2.4.2.18). Catalysed by anthranilate phosphoribosyltransferase: DGo_CA1448.
(3) N-(5-Phospho-D-ribosyl)anthranilate <=> 1-(2-Carboxyphenylamino)-1-deoxy-D-ribulose 5-phosphate (R03509, EC 5.3.1.24). Catalysed by phosphoribosylanthranilate isomerase: DGo_CA0038; phosphoribosyl isomerase A: hisA.
(4) 1-(2-Carboxyphenylamino)-1-deoxy-D-ribulose 5-phosphate <=> Indoleglycerol phosphate. 1-(2-Carboxyphenylamino)-1-deoxy-D-ribulose 5-phosphate <=> Indoleglycerol phosphate + CO2 + H2O (R03508, EC 4.1.1.48). Catalysed by indole-3-glycerol phosphate synthase: trpC (DGo_CA1822).
(5) Indoleglycerol phosphate <=> L-Tryptophan. L-Serine + Indoleglycerol phosphate <=> L-Tryptophan + D-Glyceraldehyde 3-phosphate + H2O (R02722, EC 4.2.1.20). Catalysed by tryptophan synthase alpha chain: trpA (DGo_CA1073); tryptophan synthase beta chain: trpB (DGo_CA1072).

## Pyrimidine degradation, uracil => beta-alanine, thymine => 3-aminoisobutanoate (module M00046, complete in this genome)
(1) Uracil <=> 5,6-Dihydrouracil. 5,6-Dihydrouracil + NAD+ <=> Uracil + NADH + H+ (R00977, EC 1.3.1.1). Catalysed by dihydropyrimidine dehydrogenase (NAD+) subunit PreT: gltB (DGo_CA0640); dihydropyrimidine dehydrogenase (NAD+) subunit PreA: yeiA (DGo_CA0639).
(2) 5,6-Dihydrouracil <=> 3-Ureidopropionate. 5,6-Dihydrouracil + H2O <=> 3-Ureidopropionate (R02269, EC 3.5.2.2). Catalysed by dihydropyrimidinase: dht (DGo_CA0638).
(3) 3-Ureidopropionate <=> beta-Alanine. 3-Ureidopropionate + H2O <=> beta-Alanine + CO2 + Ammonia (R00905, EC 3.5.1.6). Catalysed by beta-ureidopropionase / N-carbamoyl-L-amino-acid hydrolase: argE (DGo_CA0633).
(4) New starting compound: Thymine <=> (R)-5,6-Dihydrothymine. (R)-5,6-Dihydrothymine + NAD+ <=> Thymine + NADH + H+ (R11026, EC 1.3.1.1). Catalysed by dihydropyrimidine dehydrogenase (NAD+) subunit PreT: gltB; dihydropyrimidine dehydrogenase (NAD+) subunit PreA: yeiA.
(5) (R)-5,6-Dihydrothymine <=> (R)-3-Ureidoisobutyrate. (R)-5,6-Dihydrothymine + H2O <=> (R)-3-Ureidoisobutyrate (R03055, EC 3.5.2.2). Catalysed by dihydropyrimidinase: dht.
(6) (R)-3-Ureidoisobutyrate <=> (R)-3-Amino-2-methylpropanoate. (R)-3-Ureidoisobutyrate + H2O <=> (R)-3-Amino-2-methylpropanoate + CO2 + Ammonia (R04666, EC 3.5.1.6). Catalysed by beta-ureidopropionase / N-carbamoyl-L-amino-acid hydrolase: argE.

## Threonine biosynthesis, aspartate => homoserine => threonine (module M00018, complete in this genome)
(1) L-Aspartate <=> 4-Phospho-L-aspartate. ATP + L-Aspartate <=> ADP + 4-Phospho-L-aspartate (R00480, EC 2.7.2.4). Catalysed by aspartate kinase: lysC (DGo_CA1572).
(2) 4-Phospho-L-aspartate <=> L-Aspartate 4-semialdehyde. L-Aspartate 4-semialdehyde + Orthophosphate + NADP+ <=> 4-Phospho-L-aspartate + NADPH + H+ (R02291, EC 1.2.1.11). Catalysed by aspartate-semialdehyde dehydrogenase: DGo_CA0823.
(3) L-Aspartate 4-semialdehyde <=> L-Homoserine. L-Homoserine + NAD+ <=> L-Aspartate 4-semialdehyde + NADH + H+ (R01773, EC 1.1.1.3). Catalysed by homoserine dehydrogenase: DGo_CA1091. Alternatively: L-Homoserine + NADP+ <=> L-Aspartate 4-semialdehyde + NADPH + H+ (R01775, EC 1.1.1.3). Catalysed by homoserine dehydrogenase: DGo_CA1091.
(4) L-Homoserine <=> O-Phospho-L-homoserine. ATP + L-Homoserine <=> ADP + O-Phospho-L-homoserine (R01771, EC 2.7.1.39). Catalysed by homoserine kinase: DGo_CA2811.
(5) O-Phospho-L-homoserine <=> L-Threonine. O-Phospho-L-homoserine + H2O <=> L-Threonine + Orthophosphate (R01466, EC 4.2.3.1). Catalysed by threonine synthase: thrC (DGo_CA0034).

## Lycopene biosynthesis, geranylgeranyl-PP => lycopene (module M00097, complete in this genome)
(1) Geranylgeranyl diphosphate <=> Prephytoene diphosphate. 2 Geranylgeranyl diphosphate <=> Diphosphate + Prephytoene diphosphate (R02065, EC 2.5.1.32). Catalysed by 15-cis-phytoene synthase: crtB (DGo_CA0882).
(2) Prephytoene diphosphate <=> 15-cis-Phytoene. Prephytoene diphosphate <=> Diphosphate + 15-cis-Phytoene (R04218, EC 2.5.1.32). Catalysed by 15-cis-phytoene synthase: crtB.
(3) 15-cis-Phytoene <=> 15,9'-dicis-Phytofluene. Reaction R09653. No gene is listed for this step.
(4) 15,9'-dicis-Phytofluene <=> 9,15,9'-tricis-zeta-Carotene. Reaction R09654. No gene is listed for this step.
(5) 9,15,9'-tricis-zeta-Carotene <=> 9,9'-dicis-zeta-Carotene. Reaction R09655. No gene is listed for this step.
(6) 9,9'-dicis-zeta-Carotene <=> 7,9,9'-tricis-Neurosporene. Reaction R09656. No gene is listed for this step.
(7) 7,9,9'-tricis-Neurosporene <=> 7,9,7',9'-tetracis-Lycopene. Reaction R09658. No gene is listed for this step.
(8) 7,9,7',9'-tetracis-Lycopene <=> Lycopene. Reaction R07512. No gene is listed for this step.
(9) From the product of step 2: 15-cis-Phytoene <=> all-trans-Phytofluene. 15-cis-Phytoene + Acceptor <=> all-trans-Phytofluene + Reduced acceptor (R09692, EC 1.3.99.28, 1.3.99.29, 1.3.99.31). Catalysed by phytoene desaturase: crtI2 (DGo_CA0881).
(10) all-trans-Phytofluene <=> all-trans-zeta-Carotene. all-trans-Phytofluene + Acceptor <=> all-trans-zeta-Carotene + Reduced acceptor (R04787, EC 1.3.99.28, 1.3.99.29, 1.3.99.31). Catalysed by phytoene desaturase: crtI2.
(11) all-trans-zeta-Carotene <=> all-trans-Neurosporene. all-trans-zeta-Carotene + Reduced acceptor + Oxygen <=> all-trans-Neurosporene + 2 H2O + Acceptor (R04798, EC 1.3.99.26, 1.3.99.28, 1.3.99.31). Catalysed by phytoene desaturase: crtI2.
(12) all-trans-Neurosporene <=> Lycopene. all-trans-Neurosporene + Reduced acceptor + Oxygen <=> Lycopene + Acceptor + 2 H2O (R04800, EC 1.3.99.26, 1.3.99.31). Catalysed by phytoene desaturase: crtI2.

## Trehalose biosynthesis, D-glucose-1P => trehalose (module M00565, complete in this genome)
(1) D-Glucose 1-phosphate <=> ADP-glucose. ATP + D-Glucose 1-phosphate <=> Diphosphate + ADP-glucose (R00948, EC 2.7.7.27). Catalysed by glucose-1-phosphate adenylyltransferase: glgC (DGo_CA0466), DGo_CA1724.
(2) ADP-glucose <=> Amylose. ADP-glucose + Amylose <=> ADP + Amylose (R02421, EC 2.4.1.21). Catalysed by starch synthase: glgA (DGo_CA2433).
(3) Amylose <=> Starch (R02110, EC 2.4.1.18). Catalysed by 1,4-alpha-glucan branching enzyme: DGo_CA1443.
(4) Starch <=> Maltodextrin. Starch + n H2O <=> (n+1) Maltodextrin (R11261, EC 3.2.1.68). Catalysed by isoamylase: pulA (DGo_CA2459).
(5) Maltodextrin <=> 1-alpha-D-[(1->4)-alpha-D-Glucosyl](n-1)-alpha-D-glucopyranoside (R01824, EC 5.4.99.15). Catalysed by (1->4)-alpha-D-glucan 1-alpha-D-glucosylmutase: DGo_CA2462.
(6) 1-alpha-D-[(1->4)-alpha-D-Glucosyl](n-1)-alpha-D-glucopyranoside <=> alpha,alpha-Trehalose. 1-alpha-D-[(1->4)-alpha-D-Glucosyl](n-1)-alpha-D-glucopyranoside + H2O <=> alpha,alpha-Trehalose + Maltodextrin (R11256, EC 3.2.1.141). Catalysed by maltooligosyltrehalose trehalohydrolase: DGo_CA2461.

## Adenine ribonucleotide degradation, AMP => Urate (module M00958, complete in this genome)
(1) AMP <=> IMP. Reaction R00181. No gene is listed for this step.
(2) IMP <=> Inosine. IMP + H2O <=> Inosine + Orthophosphate (R01126, EC 3.1.3.5). Catalysed by 5'-nucleotidase: DGo_CA1774; 5'/3'-nucleotidase: surE (DGo_CA2925); 5'-nucleotidase / UDP-sugar diphosphatase: DGo_PA0058.
(3) From the substrate of step 1: AMP <=> Adenosine. AMP + H2O <=> Adenosine + Orthophosphate (R00183, EC 3.1.3.5). Catalysed by 5'-nucleotidase: DGo_CA1774; 5'/3'-nucleotidase: surE; 5'-nucleotidase / UDP-sugar diphosphatase: DGo_PA0058.
(4) Adenosine <=> Inosine. Adenosine + H2O <=> Inosine + Ammonia (R01560, EC 3.5.4.4). Catalysed by purine-nucleoside/S-methyl-5'-thioadenosine phosphorylase / adenosine deaminase: DGo_CA2322.
(5) Inosine <=> Hypoxanthine. Inosine + Orthophosphate <=> Hypoxanthine + alpha-D-Ribose 1-phosphate (R01863, EC 2.4.2.1). Catalysed by purine-nucleoside phosphorylase: deoD (DGo_CA1523); purine-nucleoside/S-methyl-5'-thioadenosine phosphorylase / adenosine deaminase: DGo_CA2322.
(6) Hypoxanthine <=> Xanthine. Hypoxanthine + NAD+ + H2O <=> Xanthine + NADH + H+ (R01768, EC 1.17.1.4). Catalysed by xanthine dehydrogenase YagR molybdenum-binding subunit: yagR (DGo_CA0622), DGo_CA0727; xanthine dehydrogenase YagS FAD-binding subunit: yagS (DGo_CA0623), DGo_CA0728; xanthine dehydrogenase small subunit: DGo_PA0329; xanthine dehydrogenase large subunit: xdhB (DGo_PA0330); xanthine dehydrogenase YagT iron-sulfur-binding subunit: yagT (DGo_CA0624), DGo_CA0729.
(7) Xanthine <=> Urate. Xanthine + NAD+ + H2O <=> Urate + NADH + H+ (R02103, EC 1.17.1.4). Catalysed by xanthine dehydrogenase YagR molybdenum-binding subunit: yagR, DGo_CA0727; xanthine dehydrogenase YagS FAD-binding subunit: yagS, DGo_CA0728; xanthine dehydrogenase small subunit: DGo_PA0329; xanthine dehydrogenase large subunit: xdhB; xanthine dehydrogenase YagT iron-sulfur-binding subunit: yagT, DGo_CA0729.

## Menaquinone biosynthesis, futalosine pathway (module M00930, complete in this genome)
(1) Chorismate <=> 3-[(1-Carboxyvinyl)oxy]benzoate. Chorismate <=> 3-[(1-Carboxyvinyl)oxy]benzoate + H2O (R10666, EC 4.2.1.151). Catalysed by chorismate dehydratase: DGo_CA2376.
(2) 3-[(1-Carboxyvinyl)oxy]benzoate <=> 6-Amino-6-deoxyfutalosine. S-Adenosyl-L-methionine + 3-[(1-Carboxyvinyl)oxy]benzoate + H2O <=> 6-Amino-6-deoxyfutalosine + L-Methionine + HCO3- (R10667, EC 2.5.1.120). Catalysed by aminodeoxyfutalosine synthase: DGo_CA2378.
(3) 6-Amino-6-deoxyfutalosine <=> Futalosine. 6-Amino-6-deoxyfutalosine + H2O <=> Futalosine + Ammonia (R10695, EC 3.5.4.40). Catalysed by aminodeoxyfutalosine deaminase: DGo_CA2345.
(4) Futalosine <=> Dehypoxanthine futalosine. Futalosine + H2O <=> Dehypoxanthine futalosine + Hypoxanthine (R08587, EC 3.2.2.26). Catalysed by futalosine hydrolase: DGo_CA1229.
(5) Dehypoxanthine futalosine <=> Cyclic dehypoxanthine futalosine. Dehypoxanthine futalosine + S-Adenosyl-L-methionine <=> Cyclic dehypoxanthine futalosine + 5'-Deoxyadenosine + L-Methionine (R08588, EC 1.21.98.1). Catalysed by cyclic dehypoxanthinyl futalosine synthase: DGo_CA0818.
(6) Cyclic dehypoxanthine futalosine <=> 1,4-Dihydroxy-6-naphthoate. Cyclic dehypoxanthine futalosine <=> 1,4-Dihydroxy-6-naphthoate + Glycerone (R08589, EC 4.1.99.29). Catalysed by 5,8-dihydroxy-2-naphthoate synthase: DGo_CA1103.

## Lysine biosynthesis, mediated by LysW, 2-aminoadipate => lysine (module M00031, complete in this genome)
(1) L-2-Aminoadipate <=> LysW-gamma-L-alpha-aminoadipate. L-2-Aminoadipate + alpha-Aminoadipate carrier protein LysW + ATP <=> LysW-gamma-L-alpha-aminoadipate + ADP + Orthophosphate (R09775, EC 6.3.2.43). Catalysed by [lysine-biosynthesis-protein LysW]---L-2-aminoadipate ligase: DGo_CA1538.
(2) LysW-gamma-L-alpha-aminoadipate <=> LysW-gamma-L-alpha-aminoadipyl 6-phosphate. LysW-gamma-L-alpha-aminoadipate + ATP <=> LysW-gamma-L-alpha-aminoadipyl 6-phosphate + ADP (R09776, EC 2.7.2.17). Catalysed by [amino group carrier protein]-L-2-aminoadipate/L-glutamate 6-kinase: DGo_CA1379.
(3) LysW-gamma-L-alpha-aminoadipyl 6-phosphate <=> LysW-gamma-L-alpha-aminoadipate 6-semialdehyde. LysW-gamma-L-alpha-aminoadipyl 6-phosphate + NADPH + H+ <=> LysW-gamma-L-alpha-aminoadipate 6-semialdehyde + NADP+ + Orthophosphate (R09777, EC 1.2.1.103). Catalysed by [amino group carrier protein]-6-phospho-L-2-aminoadipate/5-phospho-L-glutamate reductase: argC (DGo_CA1602).
(4) LysW-gamma-L-alpha-aminoadipate 6-semialdehyde <=> LysW-gamma-L-lysine. LysW-gamma-L-alpha-aminoadipate 6-semialdehyde + L-Glutamate <=> LysW-gamma-L-lysine + 2-Oxoglutarate (R09778, EC 2.6.1.118). Catalysed by [amino-group carrier protein]-gamma-(L-lysyl/L-ornithyl)-L-glutamate aminotransferase: DGo_CA1721.
(5) LysW-gamma-L-lysine <=> L-Lysine. LysW-gamma-L-lysine + H2O <=> L-Lysine + alpha-Aminoadipate carrier protein LysW (R09779, EC 3.5.1.130). Catalysed by [amino group carrier protein]-lysine/ornithine hydrolase: DGo_CA0925.

## Guanine ribonucleotide biosynthesis, IMP => GDP,GTP (module M00050, complete in this genome)
(1) IMP <=> Xanthosine 5'-phosphate. IMP + NAD+ + H2O <=> Xanthosine 5'-phosphate + NADH + H+ (R01130, EC 1.1.1.205). Catalysed by IMP dehydrogenase: DGo_CA2220.
(2) Xanthosine 5'-phosphate <=> GMP. ATP + Xanthosine 5'-phosphate + Ammonia <=> AMP + Diphosphate + GMP (R01230, EC 6.3.5.2). Catalysed by GMP synthase (glutamine-hydrolysing): guaA (DGo_CA1034). Alternatively: ATP + Xanthosine 5'-phosphate + L-Glutamine + H2O <=> AMP + Diphosphate + GMP + L-Glutamate (R01231, EC 6.3.5.2). Catalysed by GMP synthase (glutamine-hydrolysing): guaA.
(3) GMP <=> GDP. ATP + GMP <=> ADP + GDP (R00332, EC 2.7.4.8). Catalysed by guanylate kinase: gmk (DGo_CA2939).
(4) GDP <=> GTP. ATP + GDP <=> ADP + GTP (R00330, EC 2.7.4.6). Catalysed by nucleoside-diphosphate kinase: ndk.

## Pyrimidine ribonucleotide biosynthesis, UMP => UDP/UTP,CDP/CTP (module M00052, complete in this genome)
(1) UMP <=> UDP. ATP + UMP <=> ADP + UDP (R00158, EC 2.7.4.22). Catalysed by uridylate kinase: pyrH (DGo_CA1841).
(2) UDP <=> UTP. ATP + UDP <=> ADP + UTP (R00156, EC 2.7.4.6). Catalysed by nucleoside-diphosphate kinase: ndk.
(3) UTP <=> CTP. ATP + UTP + Ammonia <=> ADP + Orthophosphate + CTP (R00571, EC 6.3.4.2). Catalysed by CTP synthase: DGo_CA2203. Alternatively: ATP + UTP + L-Glutamine + H2O <=> ADP + Orthophosphate + CTP + L-Glutamate (R00573, EC 6.3.4.2). Catalysed by CTP synthase: DGo_CA2203.
(4) CTP <=> CDP. ATP + CDP <=> ADP + CTP (R00570, EC 2.7.4.6). Catalysed by nucleoside-diphosphate kinase: ndk.

## Lysine biosynthesis, 2-oxoglutarate => 2-oxoadipate (module M00433, complete in this genome)
(1) 2-Oxoglutarate + Acetyl-CoA <=> (R)-2-Hydroxybutane-1,2,4-tricarboxylate. Acetyl-CoA + H2O + 2-Oxoglutarate <=> (R)-2-Hydroxybutane-1,2,4-tricarboxylate + CoA (R00271, EC 2.3.3.14). Catalysed by homocitrate synthase: DGo_CA1416.
(2) (R)-2-Hydroxybutane-1,2,4-tricarboxylate <=> (Z)-But-1-ene-1,2,4-tricarboxylate. (R)-2-Hydroxybutane-1,2,4-tricarboxylate <=> (Z)-But-1-ene-1,2,4-tricarboxylate + H2O (R03444, EC 4.2.1.114). Catalysed by methanogen homoaconitase large subunit: DGo_CA1306; methanogen homoaconitase small subunit: DGo_CA1308.
(3) (Z)-But-1-ene-1,2,4-tricarboxylate <=> Homoisocitrate. Homoisocitrate <=> (Z)-But-1-ene-1,2,4-tricarboxylate + H2O (R04371, EC 4.2.1.114). Catalysed by methanogen homoaconitase large subunit: DGo_CA1306; methanogen homoaconitase small subunit: DGo_CA1308.
- Alternative to steps 2-3: (R)-2-Hydroxybutane-1,2,4-tricarboxylate <=> Homoisocitrate (R09720, EC 4.2.1.114). Catalysed by methanogen homoaconitase large subunit: DGo_CA1306; methanogen homoaconitase small subunit: DGo_CA1308.
(4) Homoisocitrate <=> 2-Oxoadipate. Homoisocitrate + NAD+ <=> 2-Oxoadipate + CO2 + NADH + H+ (R01934, EC 1.1.1.87). Catalysed by homoisocitrate dehydrogenase: DGo_CA1124.

## Pantothenate biosynthesis, valine/L-aspartate => pantothenate (module M00119, complete in this genome)
(1) L-Valine <=> 3-Methyl-2-oxobutanoic acid. Reaction R01214 (ilvE), as in step 5 of module M00019.
(2) 3-Methyl-2-oxobutanoic acid <=> 2-Dehydropantoate. 5,10-Methylenetetrahydrofolate + 3-Methyl-2-oxobutanoic acid + H2O <=> Tetrahydrofolate + 2-Dehydropantoate (R01226, EC 2.1.2.11). Catalysed by 3-methyl-2-oxobutanoate hydroxymethyltransferase: panB (DGo_CA0332).
(3) 2-Dehydropantoate <=> (R)-Pantoate. (R)-Pantoate + NADP+ <=> 2-Dehydropantoate + NADPH + H+ (R02472, EC 1.1.1.169). Catalysed by 2-dehydropantoate 2-reductase: apbA (DGo_CA0749), apbA (DGo_CA0778).
(4) New starting compound: L-Aspartate <=> beta-Alanine. L-Aspartate <=> beta-Alanine + CO2 (R00489, EC 4.1.1.11). Catalysed by aspartate 1-decarboxylase: DGo_CA1003.
(5) (R)-Pantoate + beta-Alanine <=> Pantothenate. ATP + (R)-Pantoate + beta-Alanine <=> AMP + Diphosphate + Pantothenate (R02473, EC 6.3.2.1). Catalysed by pantoate--beta-alanine ligase: panC (DGo_CA1501).

## Pentose phosphate pathway, non-oxidative phase, fructose-6P => ribose-5P (module M00007, complete in this genome)
(1) D-Fructose 6-phosphate + D-Glyceraldehyde 3-phosphate <=> D-Erythrose 4-phosphate + D-Xylulose 5-phosphate (R01067, EC 2.2.1.1). Catalysed by transketolase: tkt (DGo_CA2943), tktB (DGo_PA0355), tktA (DGo_PA0356).
(2) D-Erythrose 4-phosphate + D-Fructose 6-phosphate <=> Sedoheptulose 7-phosphate + D-Glyceraldehyde 3-phosphate. Sedoheptulose 7-phosphate + D-Glyceraldehyde 3-phosphate <=> D-Erythrose 4-phosphate + D-Fructose 6-phosphate (R08575, EC 2.2.1.2). Catalysed by transaldolase: DGo_CA1565.
(3) Sedoheptulose 7-phosphate + D-Glyceraldehyde 3-phosphate <=> D-Ribose 5-phosphate + D-Xylulose 5-phosphate (R01641, EC 2.2.1.1). Catalysed by transketolase: tkt, tktB, tktA.
(4) D-Xylulose 5-phosphate <=> D-Ribulose 5-phosphate. D-Ribulose 5-phosphate <=> D-Xylulose 5-phosphate (R01529, EC 5.1.3.1). Catalysed by ribulose-phosphate 3-epimerase: DGo_CA1667.
(5) D-Ribulose 5-phosphate <=> D-Ribose 5-phosphate. D-Ribose 5-phosphate <=> D-Ribulose 5-phosphate (R01056, EC 5.3.1.6). Catalysed by ribose 5-phosphate isomerase A: rpiA (DGo_CA1365).

## Coenzyme A biosynthesis, pantothenate => CoA (module M00120, complete in this genome)
(1) Pantothenate <=> D-4'-Phosphopantothenate. ATP + Pantothenate <=> ADP + D-4'-Phosphopantothenate (R03018, EC 2.7.1.33). Catalysed by type III pantothenate kinase: DGo_CA2464.
(2) D-4'-Phosphopantothenate <=> (R)-4'-Phosphopantothenoyl-L-cysteine. CTP + D-4'-Phosphopantothenate + L-Cysteine <=> CMP + Diphosphate + (R)-4'-Phosphopantothenoyl-L-cysteine (R04231, EC 6.3.2.5). Catalysed by phosphopantothenoylcysteine decarboxylase / phosphopantothenate---cysteine ligase: DGo_CA2427.
(3) (R)-4'-Phosphopantothenoyl-L-cysteine <=> Pantetheine 4'-phosphate. (R)-4'-Phosphopantothenoyl-L-cysteine <=> Pantetheine 4'-phosphate + CO2 (R03269, EC 4.1.1.36). Catalysed by phosphopantothenoylcysteine decarboxylase / phosphopantothenate---cysteine ligase: DGo_CA2427.
(4) Pantetheine 4'-phosphate <=> Dephospho-CoA. ATP + Pantetheine 4'-phosphate <=> Diphosphate + Dephospho-CoA (R03035, EC 2.7.7.3). Catalysed by pantetheine-phosphate adenylyltransferase: kdtB (DGo_CA0954).
(5) Dephospho-CoA <=> CoA. ATP + Dephospho-CoA <=> ADP + CoA (R00130, EC 2.7.1.24). Catalysed by dephospho-CoA kinase: coaE (DGo_CA2202).

## Molybdenum cofactor biosynthesis, GTP => molybdenum cofactor (module M00880, complete in this genome)
(1) GTP <=> (8S)-3',8-Cyclo-7,8-dihydroguanosine 5'-triphosphate. GTP + S-Adenosyl-L-methionine + Reduced acceptor <=> (8S)-3',8-Cyclo-7,8-dihydroguanosine 5'-triphosphate + 5'-Deoxyadenosine + L-Methionine + Acceptor (R09394, EC 4.1.99.22). Catalysed by GTP 3',8-cyclase: moaA (DGo_CA2456).
(2) (8S)-3',8-Cyclo-7,8-dihydroguanosine 5'-triphosphate <=> Precursor Z. (8S)-3',8-Cyclo-7,8-dihydroguanosine 5'-triphosphate + H2O <=> Precursor Z + Diphosphate (R11372, EC 4.6.1.17). Catalysed by cyclic pyranopterin monophosphate synthase: moaC (DGo_CA0312).
(3) Precursor Z <=> Molybdopterin. Precursor Z + 2 Thiocarboxy-[sulfur-carrier protein] <=> Molybdopterin + 2 Sulfur-carrier protein (R09395, EC 2.8.1.12). Catalysed by MoaE-MoaD fusion protein: DGo_CA2622.
(4) Molybdopterin <=> Adenylated molybdopterin. ATP + Molybdopterin <=> Diphosphate + Adenylated molybdopterin (R09726, EC 2.7.7.75). Catalysed by molybdopterin adenylyltransferase: moaB (DGo_CA1202).
(5) Adenylated molybdopterin <=> Molybdoenzyme molybdenum cofactor. Adenylated molybdopterin + Molybdate <=> Molybdoenzyme molybdenum cofactor + AMP + H2O (R09735, EC 2.10.1.1). Catalysed by molybdopterin molybdotransferase: moeA (DGo_CA0403).

## Adenine ribonucleotide biosynthesis, IMP => ADP,ATP (module M00049, complete in this genome)
(1) IMP <=> N6-(1,2-Dicarboxyethyl)-AMP. GTP + IMP + L-Aspartate <=> GDP + Orthophosphate + N6-(1,2-Dicarboxyethyl)-AMP (R01135, EC 6.3.4.4). Catalysed by adenylosuccinate synthase: purA (DGo_CA2731).
(2) N6-(1,2-Dicarboxyethyl)-AMP <=> AMP. N6-(1,2-Dicarboxyethyl)-AMP <=> Fumarate + AMP (R01083, EC 4.3.2.2). Catalysed by adenylosuccinate lyase: purB.
(3) AMP <=> ADP. ATP + AMP <=> 2 ADP (R00127, EC 2.7.4.3). Catalysed by adenylate kinase: kad (DGo_CA2569).
(4) ADP <=> ATP. ATP + NDP <=> ADP + Nucleoside triphosphate (R00331, EC 2.7.4.6). Catalysed by nucleoside-diphosphate kinase: ndk.

## Assimilatory sulfate reduction, sulfate => H2S (module M00176, complete in this genome)
(1) Sulfate <=> Adenylyl sulfate. ATP + Sulfate <=> Diphosphate + Adenylyl sulfate (R00529, EC 2.7.7.4). Catalysed by sulfate adenylyltransferase: sat (DGo_CA1715).
(2) Adenylyl sulfate <=> 3'-Phosphoadenylyl sulfate. ATP + Adenylyl sulfate <=> ADP + 3'-Phosphoadenylyl sulfate (R00509, EC 2.7.1.25). Catalysed by adenylylsulfate kinase: DGo_CA1713.
(3) 3'-Phosphoadenylyl sulfate <=> Sulfite. Thioredoxin + 3'-Phosphoadenylyl sulfate <=> Thioredoxin disulfide + Sulfite + Adenosine 3',5'-bisphosphate (R02021, EC 1.8.4.8). Catalysed by phosphoadenosine phosphosulfate reductase: DGo_CA1714.
(4) Sulfite <=> Hydrogen sulfide. Hydrogen sulfide + 6 Oxidized ferredoxin + 3 H2O <=> Sulfite + 6 Reduced ferredoxin + 6 H+ (R00859, EC 1.8.7.1). Catalysed by sulfite reductase (ferredoxin): nirA (DGo_CA1712).

## Glycine cleavage system (module M00621, complete in this genome)
(1) Glycine + Lipoylprotein <=> [Protein]-S8-aminomethyldihydrolipoyllysine + CO2 (R03425, EC 1.4.4.2). Catalysed by glycine cleavage system P protein (glycine dehydrogenase): DGo_CA0480.
(2) [Protein]-S8-aminomethyldihydrolipoyllysine + Tetrahydrofolate <=> Dihydrolipoylprotein + 5,10-Methylenetetrahydrofolate + Ammonia (R04125, EC 2.1.2.10). Catalysed by glycine cleavage system T protein (aminomethyltransferase): gcvT (DGo_CA0483).
(3) Dihydrolipoylprotein <=> Lipoylprotein. Dihydrolipoylprotein + NAD+ <=> Lipoylprotein + NADH + H+ (R03815, EC 1.8.1.4). Catalysed by dihydrolipoyl dehydrogenase: DGo_CA0210, lpdA.
(4) From the substrate of step 2: Glycine + Tetrahydrofolate <=> Ammonia + 5,10-Methylenetetrahydrofolate. Glycine + Tetrahydrofolate + NAD+ <=> 5,10-Methylenetetrahydrofolate + Ammonia + CO2 + NADH + H+ (R01221, EC 1.4.1.27). Catalysed by glycine cleavage system P protein (glycine dehydrogenase): DGo_CA0480; dihydrolipoyl dehydrogenase: DGo_CA0210, lpdA; glycine cleavage system T protein (aminomethyltransferase): gcvT; glycine cleavage system H protein: DGo_CA0482.

## Galactose degradation, Leloir pathway, galactose => alpha-D-glucose-1P (module M00632, complete in this genome)
(1) D-Galactose <=> alpha-D-Galactose (R10619, EC 5.1.3.3). Catalysed by aldose 1-epimerase: DGo_CA2422, mro (DGo_PA0295).
(2) alpha-D-Galactose <=> alpha-D-Galactose 1-phosphate. ATP + alpha-D-Galactose <=> ADP + alpha-D-Galactose 1-phosphate (R01092, EC 2.7.1.6). Catalysed by galactokinase: DGo_CA1337.
(3) alpha-D-Galactose 1-phosphate + UDP-glucose <=> UDP-alpha-D-galactose + D-Glucose 1-phosphate. UDP-glucose + alpha-D-Galactose 1-phosphate <=> D-Glucose 1-phosphate + UDP-alpha-D-galactose (R00955, EC 2.7.7.12). Catalysed by UDPglucose--hexose-1-phosphate uridylyltransferase: DGo_CA1338.
(4) UDP-alpha-D-galactose <=> UDP-glucose. UDP-glucose <=> UDP-alpha-D-galactose (R00291, EC 5.1.3.2). Catalysed by UDP-glucose 4-epimerase: galE (DGo_CA2920), DGo_PA0010.

## Leucine biosynthesis, 2-oxoisovalerate => 2-oxoisocaproate (module M00432, complete in this genome)
(1) 3-Methyl-2-oxobutanoic acid + Acetyl-CoA <=> alpha-Isopropylmalate. alpha-Isopropylmalate + CoA <=> Acetyl-CoA + 3-Methyl-2-oxobutanoic acid + H2O (R01213, EC 2.3.3.13). Catalysed by 2-isopropylmalate synthase: leuA (DGo_CA1931).
(2) alpha-Isopropylmalate => (2R,3S)-3-Isopropylmalate. alpha-Isopropylmalate <=> 2-Isopropylmaleate + H2O (R03968, EC 4.2.1.33). Catalysed by 3-isopropylmalate/(R)-2-methylmalate dehydratase large subunit: leuC (DGo_CA1077); 3-isopropylmalate/(R)-2-methylmalate dehydratase small subunit: leuD (DGo_CA1080). Then: (2R,3S)-3-Isopropylmalate <=> 2-Isopropylmaleate + H2O (R04001, EC 4.2.1.33). Catalysed by 3-isopropylmalate/(R)-2-methylmalate dehydratase large subunit: leuC; 3-isopropylmalate/(R)-2-methylmalate dehydratase small subunit: leuD.
(3) (2R,3S)-3-Isopropylmalate <=> 4-Methyl-2-oxopentanoate. (2R,3S)-3-Isopropylmalate + NAD+ <=> (2S)-2-Isopropyl-3-oxosuccinate + NADH + H+ (R04426, EC 1.1.1.85). Catalysed by 3-isopropylmalate dehydrogenase: DGo_CA1081. Then: 4-Methyl-2-oxopentanoate + CO2 <=> (2S)-2-Isopropyl-3-oxosuccinate (R01652). Non-enzymatic.

## Fatty acid biosynthesis, initiation (module M00082, complete in this genome)
(1) Acetyl-CoA <=> Malonyl-CoA. ATP + Acetyl-CoA + HCO3- <=> ADP + Orthophosphate + Malonyl-CoA (R00742, EC 6.4.1.2). Catalysed by acetyl-CoA carboxylase, biotin carboxylase subunit: DGo_CA2482; acetyl-CoA carboxylase carboxyl transferase subunit alpha: accA (DGo_CA0230); acetyl-CoA carboxylase carboxyl transferase subunit beta: accD (DGo_CA0231); acetyl-CoA carboxylase biotin carboxyl carrier protein: DGo_CA2481.
(2) Malonyl-CoA <=> Malonyl-[acyl-carrier protein]. Malonyl-CoA + Acyl-carrier protein <=> CoA + Malonyl-[acyl-carrier protein] (R01626, EC 2.3.1.39). Catalysed by [acyl-carrier-protein] S-malonyltransferase: fabD (DGo_CA2552).
(3) From the substrate of step 1: Acetyl-CoA <=> Acetyl-[acyl-carrier protein]. Reaction R01624. No gene is listed for this step.
(4) Acetyl-[acyl-carrier protein] + Malonyl-[acyl-carrier protein] <=> Acetoacetyl-[acp]. Reaction R04355 (DGo_CA2549), as in step 1 of module M00083.
